AGORA2 Clostridium perfringens C str JGS1495: Lysine metabolism
Organism: Clostridium perfringens C str JGS1495
12 reactions and 15 genes.

1. Lysine biosynthesis AAA pathway 2/AcetylCoA to Lysine
   N2-Acetyl-L-aminoadipyl-delta-phosphate + NADPH -> N2-Acetyl-L-aminoadipate semialdehyde + NADP+ + phosphate  (cytosol)
   Genes: CPC_RS08400 or WP_003451663.1
   MetaNetX MNXR22677

2. Acetyl-L,L-diaminopimelate aminotransferase, EC 2.6.1.-
   2-Oxoglutarate + N6-Acetyl-LL-2,6-diaminoheptanedioate <-> N Acetyl L 2 amino 6 oxopimelate + L-glutamate  (cytosol)
   Genes: CPC_RS12600 or CPC_RS08385
   MetaNetX MNXR36038

3. N2-(D-1-carboxylethyl)-L-lysine:NADP+ oxidoreductase (L-lysine-forming)
   H2O + Lysopine + NADP+ <-> H+ + L-lysine + NADPH + Pyruvate  (cytosol)
   Genes: CPC_RS07260 or WP_003450994.1

4. lysine decarboxylase, EC 4.1.1.18
   H+ + L-lysine -> 1,5-Diaminopentane + CO2  (cytosol)
   Genes: WP_003450152.1 or CPC_RS04880
   MetaNetX MNXR3346

5. dihydrodipicolinate synthase, EC 4.3.3.7
   L-Aspartate 4-semialdehyde + Pyruvate -> 2,3-Dihydrodipicolinate + 2 H2O + H+  (cytosol)
   MetaNetX MNXR1557

6. dihydrodipicolinate reductase (NADPH), EC 1.3.1.26
   2,3-Dihydrodipicolinate + H+ + NADPH -> NADP+ + 2,3,4,5-Tetrahydrodipicolinate  (cytosol)
   MetaNetX MNXR1556

7. D-2,6-Diaminohexanoic acid 5,6-aminomutase
   D-lysine <-> 2,5-Diaminohexanoate  (cytosol)
   Genes: WP_003454687.1

8. N-acetyl-L,L-diaminopimelate deacetylase irreversible
   H2O + N6-Acetyl-LL-2,6-diaminoheptanedioate -> LL-2,6-Diaminoheptanedioate + Acetate  (cytosol)
   Genes: CPC_RS12185

9. diaminopimelate epimerase, EC 5.1.1.7
   LL-2,6-Diaminoheptanedioate <-> meso-2,6-Diaminoheptanedioate  (cytosol)
   Genes: CPC_RS08695 or WP_003451097.1
   MetaNetX MNXR1432

10. diaminopimelate decarboxylase, EC 4.1.1.20
   meso-2,6-Diaminoheptanedioate + H+ -> CO2 + L-lysine  (cytosol)
   Genes: WP_003448757.1 or CPC_RS01080
   MetaNetX MNXR1430

11. L-2-Amino-6-oxopimelate conversion to 2,3,4,5-Tetrahydrodipicolinate (spontaneous)
   L-2-Amino-6-oxopimelate -> H2O + H+ + 2,3,4,5-Tetrahydrodipicolinate  (cytosol)
   MetaNetX MNXR15641

12. rxn01421
   2-oxoadipate(2-) + NAD+ + Ammonium <-> 2-aminomuconate(2-) + H2O + H+ + NADH  (cytosol)
   Genes: WP_003449450.1